Methionine Metabolism in an organism or community that the file does not name
Subsystem of ML_bin_25_pep (JianfengLiu1/Biohydrogen_GEMs_iMeta), a genome-scale metabolic model of an organism or community that the file does not name. It holds 15 reactions and 11 genes.
The model file names no subsystems; reactions are grouped by the subsystem or pathway that their identifiers have in BiGG, VMH, KEGG or MetaCyc, so a group may be only a fragment of its pathway.

- Hydrogen sulfide + O-Succinyl-L-homoserine <-> L-Homocysteine + Succinate + H+ in the cytosol. O succinylhomoserine lyase  H2S (EC 2.5.1.-, 2.5.1.48), encoded by ML_bin_25_GM001801.
- S-Adenosyl-L-homocysteine + H2O <-> Adenosine + L-Homocysteine in the cytosol. Adenosylhomocysteinase (EC 3.3.1.1), encoded by ML_bin_25_GM002494.
- S-Adenosyl-L-methionine + L-Homocysteine -> S-Adenosyl-L-homocysteine + H+ + L-Methionine in the cytosol. Homocysteine S-methyltransferase (EC 2.1.1.10), encoded by ML_bin_25_GM001942.
- S-Adenosyl-L-methionine + Cytosine <-> 5-Methylcytosine + S-Adenosyl-L-homocysteine + H+ in the cytosol. Cytosine 5 methyltransferase (EC 2.1.1.37), no gene assigned.
- ATP + H2O + L-Methionine -> S-Adenosyl-L-methionine + Phosphate + Diphosphate in the cytosol. Methionine adenosyltransferase (EC 2.5.1.6), encoded by ML_bin_25_GM000354 or ML_bin_25_GM002669.
- H2O + L-Methionine -> 2-Oxobutanoate + Methanethiol + Ammonium in the cytosol. Methionine g lyase (EC 4.4.1.11), encoded by ML_bin_25_GM002678.
- Hydrogen peroxide + L-Methionine -> H2O + L-Methionine Sulfoxide in the cytosol. Methionine oxidation (spontaneous), spontaneous (no gene).
- L-Methionine Sulfoxide + Reduced thioredoxin -> H2O + L-Methionine + Oxidized thioredoxin in the cytosol. L-methionine-S-oxide reductase (EC 1.8.4.13, 1.8.4.14), encoded by ML_bin_25_GM000385 or ML_bin_25_GM002190 or (ML_bin_25_GM000385 and ML_bin_25_GM002190).
- Hydrogen peroxide + L-Methionine -> H2O + L-methionine-R-sulfoxide in the cytosol. Methionine oxidation 2 (spontaneous), spontaneous (no gene).
- L-methionine-R-sulfoxide + Reduced thioredoxin -> H2O + L-Methionine + Oxidized thioredoxin in the cytosol. L-methionine-R-sulfoxide reductase (EC 1.8.4.14), encoded by ML_bin_25_GM000385 or ML_bin_25_GM001562 or ML_bin_25_GM002190 or (ML_bin_25_GM000385 and ML_bin_25_GM001562) or (ML_bin_25_GM000385 and ML_bin_25_GM002190).
- L-Homocysteine + 5 Methyltetrahydropteroyltri L glutamate C25H36N8O12 <-> Tetrahydropteroyltri L glutamate C24H34N8O12 + L-Methionine in the cytosol. MS_1, encoded by ML_bin_25_GM000905.
- Acetate + H+ + L-Homocysteine + Sulfite + Oxidized thioredoxin -> O Acetyl L homoserine + Reduced thioredoxin + Thiosulfate in the cytosol. HCYSS2, no gene assigned.
- O Acetyl L homoserine + Hydrogen sulfide -> Acetate + H+ + L-Homocysteine in the cytosol. O acetylhomoserine  thiol  lyase (EC 2.5.1.49), encoded by ML_bin_25_GM001801.
- 5-Methyltetrahydrofolate + L-Homocysteine -> H+ + L-Methionine + 5,6,7,8-Tetrahydrofolate in the cytosol. Methionine synthase (EC 2.1.1.13), encoded by ML_bin_25_GM000351.
- Hydrogen sulfide + O-Succinyl-L-homoserine <-> H+ + L-Homocysteine + Succinate in the cytosol. O-succinylhomoserine lyase (H2S) (EC 2.5.1.-, 2.5.1.48), encoded by ML_bin_25_GM001801.